universe_draft (cdanielmachado/carveme): Glycine, serine, alanine, and threonine metabolism
Organism: an organism or community that the file does not name
9 reactions.
The model file names no subsystems; reactions are grouped by the subsystem or pathway that their identifiers have in BiGG, VMH, KEGG or MetaCyc, so a group may be only a fragment of its pathway.

reaction | equation | compartment | EC | gene rule | PMID
GLYATi: Glycine C acetyltransferase  irreversible | L-2-Amino-3-oxobutanoate + Coenzyme A ⇌ Acetyl-CoA + Glycine | cytosol | 2.3.1.37 | - | -
THRA2i: L-allo-Threonine Aldolase | L-Allo-threonine ⇌ Acetaldehyde + Glycine | cytosol | 4.1.2.5 | - | -
THRAi: Threonine aldolase | L-Threonine ⇌ Acetaldehyde + Glycine | cytosol | 4.1.2.5 | - | -
HSDx | L-Homoserine + Nicotinamide adenine dinucleotide ⇌ L-Aspartate 4-semialdehyde + H+ + Nicotinamide adenine dinucleotide - reduced | cytosol | 1.1.1.3 | - | -
RE2111M: RE2111 | Glycine + 3-Methylbut-2-enoyl-CoA ⇌ Coenzyme A + H+ + 3-methylcrotonoylglycine | mitochondria | - | - | -
RE2117M: RE2117 | Glycine + Arachdcoa c ⇌ Coenzyme A + H+ + N-arachidonoylglycinate | mitochondria | - | - | -
RE2427M: RE2427 | Glycine + Isovaleryl-CoA ⇌ Coenzyme A + H+ + Isovalerylglycine | mitochondria | 2.3.1.13 | - | -
RE2428M: RE2428 | Glycine + 2-Methylbutanoyl-CoA ⇌ Coenzyme A + H+ + 2-methylbutyrylglycine | mitochondria | - | - | -
RE2429M: RE2429 | Glycine + Isobutyryl-CoA ⇌ Coenzyme A + H+ + Isobutyrylglycine | mitochondria | - | - | -